Generic genome-scale metabolic model of Homo sapiens (QuantitativeBiology/ai-hackathon-humangem): Beta oxidation of poly-unsaturated fatty acids (mitochondrial)
Organism: Homo sapiens
22 reactions and 8 genes.

- 3-oxo-10(R)-hydroxy-octadeca-(6E,8E,12Z)-trienoate + CoA -> 8(R)-hydroxy-hexadeca-(4E,6E,10Z)-trienoate + acetyl-CoA in the mitochondria. acetyl-CoA C-acyltransferase (EC 2.3.1.16, 1.1.1.211), encoded by HADHA and HADHB and ACAA2. PMID 11356170.
- 8(R)-hydroxy-hexadeca-(4E,6E,10Z)-trienoate + O2 -> 8(R)-hydroxy-hexadeca-(2E,4E,6E,10Z)-tetraenoate + H2O2 in the mitochondria. acyl-CoA oxidase (8(R)-hydroxy-hexadeca-(4E,6E,10Z)-trienoate) (EC 1.3.3.6), encoded by ACOX3 or ACOX1. PMID 11356170.
- 8(R)-hydroxy-hexadeca-(2E,4E,6E,10Z)-tetraenoate + H+ + NADPH -> 8(R)-hydroxy-hexadeca-(2E,6E,10Z)-trienoate + NADP+ in the mitochondria. 2,4-dienoyl-CoA reductase (8(R)-hydroxy-hexadeca-(2E,4E,6E,10Z)-tetraenoate) (EC 1.3.1.34), encoded by DECR1. PMID 11356170.
- 8(R)-hydroxy-hexadeca-(2E,6E,10Z)-trienoate + H2O -> 3(S),8(R)-dihydroxy-(6E,10Z)-hexadecadienoate in the mitochondria. hydroxyacyl-CoA dehydrogenase trifunctional multienzyme complex (EC 4.2.1.17), encoded by HADHA. PMID 11356170.
- 3(S),8(R)-dihydroxy-(6E,10Z)-hexadecadienoate + NAD+ -> 3-oxo-8(R)-hydroxy-hexadeca-(6E,10Z)-dienoate + H+ + NADH in the mitochondria. 3-hydroxyacyl-CoA dehydrogenase (3(S),8(R)-dihydroxy-(6E,10Z)-hexadecadienoate) (EC 1.1.1.35, 1.1.1.211), encoded by HSD17B10 and HADHA and HADH. PMID 11356170.
- 3-oxo-8(R)-hydroxy-hexadeca-(6E,10Z)-dienoate + CoA -> 6(R)-hydroxy-tetradeca-(4E,8Z)-dienoate + acetyl-CoA in the mitochondria. acetyl-CoA C-acyltransferase (3-oxo-8(R)-hydroxy-hexadeca-(6E,10Z)-dienoate) (EC 2.3.1.16, 1.1.1.211), encoded by HADHA and HADHB and ACAA2. PMID 11356170.
- 6(R)-hydroxy-tetradeca-(4E,8Z)-dienoate + O2 -> 6(R)-hydroxy-tetradeca-(2E,4E,8Z)-trienoate + H2O2 in the mitochondria. acyl-CoA oxidase (6(R)-hydroxy-tetradeca-(4E,8Z)-dienoate) (EC 1.3.3.6), encoded by ACOX3 or ACOX1. PMID 11356170. MetaNetX MNXR206695.
- 6(R)-hydroxy-tetradeca-(2E,4E,8Z)-trienoate + H+ + NADPH <-> 6(R)-hydroxy-tetradeca-(2E,8Z)-dienoate + NADP+ in the mitochondria. 2,4-dienoyl-CoA reductase (6(R)-hydroxy-tetradeca-(2E,4E,8Z)-trienoate) (EC 1.3.1.34), encoded by DECR1. PMID 11356170. MetaNetX MNXR206698.
- 6(R)-hydroxy-tetradeca-(2E,8Z)-dienoate + H2O -> 3(S),6(R)-dihydroxy-tetradec-(8Z)-enoate in the mitochondria. hydroxyacyl-CoA dehydrogenase trifunctional multienzyme complex (EC 4.2.1.17), encoded by HADHA. PMID 11356170. MetaNetX MNXR206696.
- 3(S),6(R)-dihydroxy-tetradec-(8Z)-enoate + NAD+ -> 3-oxo-6(R)-hydroxy-tetradec-8-cis-enoate + H+ + NADH in the mitochondria. 3-hydroxyacyl-CoA dehydrogenase (3(S),6(R)-dihydroxy-tetradec-(8Z)-enoate) (EC 1.1.1.35, 1.1.1.211), encoded by HSD17B10 and HADHA and HADH. PMID 11356170.
- 3-oxo-6(R)-hydroxy-tetradec-8-cis-enoate + CoA -> 4(R)-hydroxy-dodec-(6Z)-enoate + acetyl-CoA in the mitochondria. acetyl-CoA C-acyltransferase (3-oxo-6(R)-hydroxy-tetradec-8-cis-enoate) (EC 2.3.1.16, 1.1.1.211), encoded by HADHA and HADHB and ACAA2. PMID 11356170.
- 3-oxo-8(S)-hydroxy-hexadeca-(6E,10Z)-dienoate + CoA <-> 6(S)-hydroxy-tetradeca-(4E,8Z)-dienoate + acetyl-CoA in the mitochondria. acetyl-CoA C-acyltransferase (3-oxo-8(S)-hydroxy-hexadeca-(6E,10Z)-dienoate) (EC 2.3.1.16, 1.1.1.211), encoded by HADHA and HADHB and ACAA2. PMID 11356170.
- 6(S)-hydroxy-tetradeca-(4E,8Z)-dienoate + O2 -> 6(S)-hydroxy-tetradeca-(2E,4E,8Z)-trienoate + H2O2 in the mitochondria. acyl-CoA oxidase (6(S)-hydroxy-tetradeca-(4E,8Z)-dienoate) (EC 1.3.3.6), encoded by ACOX3 or ACOX1. PMID 11356170. MetaNetX MNXR206701.
- 6(S)-hydroxy-tetradeca-(2E,4E,8Z)-trienoate + H+ + NADPH <-> 6(S)-hydroxy-tetradeca-(2E,8Z)-dienoate + NADP+ in the mitochondria. 2,4-dienoyl-CoA reductase (6(S)-hydroxy-tetradeca-(2E,4E,8Z)-trienoate) (EC 1.3.1.34), encoded by DECR1. PMID 11356170. MetaNetX MNXR206706.
- 6(S)-hydroxy-tetradeca-(2E,8Z)-dienoate + H2O -> 3(S),6(S)-dihydroxy-tetradec-(8Z)-enoate in the mitochondria. hydroxyacyl-CoA dehydrogenase trifunctional multienzyme complex (EC 4.2.1.17), encoded by HADHA. PMID 11356170. MetaNetX MNXR206704.
- 3(S),6(S)-dihydroxy-tetradec-(8Z)-enoate + NAD+ -> 3-oxo-6(S)-hydroxy-tetradec-(8Z)-enoate + H+ + NADH in the mitochondria. 3-hydroxyacyl-CoA dehydrogenase (3(S),6(S)-dihydroxy-tetradec-(8Z)-enoate) (EC 1.1.1.35, 1.1.1.211), encoded by HSD17B10 and HADHA and HADH. PMID 11356170.
- 3-oxo-6(S)-hydroxy-tetradec-(8Z)-enoate + CoA -> 4(S)-hydroxy-dodec-(6Z)-enoate + acetyl-CoA in the mitochondria. acetyl-CoA C-acyltransferase (3-oxo-6(S)-hydroxy-tetradec-(8Z)-enoate) (EC 2.3.1.16, 1.1.1.211), encoded by HADHA and HADHB and ACAA2. PMID 11356170.
- 3-oxo-10(S)-hydroxy-octadeca-(6E,8E,12Z)-trienoate + CoA -> 8(S)-hydroxy-hexadeca-(4E,6E,10Z)-trienoate + acetyl-CoA in the mitochondria. acetyl-CoA C-acyltransferase (EC 2.3.1.16, 1.1.1.211), encoded by HADHA and HADHB and ACAA2. PMID 11356170.
- 8(S)-hydroxy-hexadeca-(4E,6E,10Z)-trienoate + O2 -> 8(S)-hydroxy-hexadeca-(2E,4E,6E,10Z)-tetraenoate + H2O2 in the mitochondria. acyl-CoA oxidase (8(S)-hydroxy-hexadeca-(4E,6E,10Z)-trienoate) (EC 1.3.3.6), encoded by ACOX3 or ACOX1. PMID 11356170. MetaNetX MNXR206691.
- 8(S)-hydroxy-hexadeca-(2E,4E,6E,10Z)-tetraenoate + H+ + NADPH -> 8(S)-hydroxy-hexadeca-(2E,6E,10Z)-trienoate + NADP+ in the mitochondria. 2,4-dienoyl-CoA reductase (8(S)-hydroxy-hexadeca-(2E,4E,6E,10Z)-tetraenoate) (EC 1.3.1.34), encoded by DECR1. PMID 11356170. MetaNetX MNXR206697.
- 3(S),8(S)-dihydroxy-(6E,10Z)-hexadecadienoate <-> 8(S)-hydroxy-hexadeca-(2E,6E,10Z)-trienoate + H2O in the mitochondria. hydroxyacyl-CoA dehydrogenase trifunctional multienzyme complex (EC 4.2.1.17), encoded by HADHA. PMID 11356170. MetaNetX MNXR206692.
- 3(S),8(S)-dihydroxy-(6E,10Z)-hexadecadienoate + NAD+ <-> 3-oxo-8(S)-hydroxy-hexadeca-(6E,10Z)-dienoate + H+ + NADH in the mitochondria. 3-hydroxyacyl-CoA dehydrogenase (3(S),8(S)-dihydroxy-(6E,10Z)-hexadecadienoate) (EC 1.1.1.35, 1.1.1.211), encoded by HSD17B10 and HADHA and HADH. PMID 11356170.